A KEGG organism pathway
Organism: Cheilinus undulatus (humphead wrasse) (Eukaryotes > Animals > Fishes > other Teleostei) (part 9 of 13)
Projected from a reference pathway through KEGG orthologs, so not all of it need apply to this organism.

[Further reactions]
  UMP <=> Uridine. UMP + H2O <=> Uridine + Orthophosphate (R00963, EC 3.1.3.5). Catalysed by 5'-nucleotidase: nt5c2b, nt5c2a, 121515199, nt5c1bb, nt5c1aa, nt5c2l1, 121526593, 121528198; 5'-nucleotidase: nt5e.
  UMP <=> Uridine. UTP + Uridine <=> UDP + UMP (R00967). Catalysed by uridine kinase: uck2a, uckl1b, uckl1a, uck2b, si:ch211-243j20.2, uck1.
  UMP <=> Uridine. GTP + Uridine <=> GDP + UMP (R00968, EC 2.7.1.48). Catalysed by uridine kinase: uck2a, uckl1b, uckl1a, uck2b, si:ch211-243j20.2, uck1.
  UMP <=> Uridine. ITP + Uridine <=> IDP + UMP (R00970). Catalysed by uridine kinase: uck2a, uckl1b, uckl1a, uck2b, si:ch211-243j20.2, uck1.
  UMP <=> Uridine. dGTP + Uridine <=> dGDP + UMP (R01880). Catalysed by uridine kinase: uck2a, uckl1b, uckl1a, uck2b, si:ch211-243j20.2, uck1.
  UMP <=> Uridine. dTTP + Uridine <=> dTDP + UMP (R02097). Catalysed by uridine kinase: uck2a, uckl1b, uckl1a, uck2b, si:ch211-243j20.2, uck1.
  UMP <=> Uridine. dCTP + Uridine <=> dCDP + UMP (R02327). Catalysed by uridine kinase: uck2a, uckl1b, uckl1a, uck2b, si:ch211-243j20.2, uck1.
  UMP <=> Uridine. dUTP + Uridine <=> dUDP + UMP (R02332). Catalysed by uridine kinase: uck2a, uckl1b, uckl1a, uck2b, si:ch211-243j20.2, uck1.
  Riboflavin <=> FMN. FMN + H2O <=> Riboflavin + Orthophosphate (R00548, EC 3.1.3.2). Catalysed by tartrate-resistant acid phosphatase type 5: acp5a (121507865); low molecular weight phosphotyrosine protein phosphatase: acp1; lysosomal acid phosphatase: acp2 (121506396).
  FAD <=> FMN. FAD + H2O <=> AMP + FMN (R00160, EC 3.6.1.9). Catalysed by ectonucleotide pyrophosphatase/phosphodiesterase family member 1/3: enpp1, 121523832.
  Thiamin diphosphate <=> Thiamin monophosphate. Thiamin diphosphate + H2O <=> Thiamin monophosphate + Orthophosphate (R00615, EC 3.6.1.15). Catalysed by nucleoside-triphosphatase: ntpcr.
  Thiamin diphosphate <=> Thiamin triphosphate. Thiamin triphosphate + H2O <=> Thiamin diphosphate + Orthophosphate (R00618, EC 3.6.1.28). Catalysed by thiamine-triphosphatase: thtpa (121527015).
  Thiamin diphosphate <=> Thiamin triphosphate. Thiamin diphosphate + ADP <=> Thiamin triphosphate + AMP (R11319, EC 2.7.4.3). Catalysed by adenylate kinase: ak5l, ak8, ak4, ak5, 121521274, ak2, ak1, ak7b.
  1-Phosphatidyl-D-myo-inositol <=> Inositol 1-phosphate. 1-Phosphatidyl-D-myo-inositol + H2O <=> Inositol 1-phosphate + 1,2-Diacyl-sn-glycerol (R03332, EC 3.1.4.11, 4.6.1.13). Catalysed by phosphatidylinositol phospholipase C, gamma-1: 121511686, plcg1; 1-phosphatidylinositol phosphodiesterase: si:dkey-266f7.9 (121524371); phosphatidylinositol phospholipase C, delta: plcd4a, 121520614, plcd4b, plcd1a, plcd3b, plcd3a; phosphatidylinositol phospholipase C, beta: plcb3, 121511497, plcb1l, 121521920, plcb2; phosphatidylinositol phospholipase C, gamma-2: 121514969; phosphatidylinositol phospholipase C, epsilon: plce1; phosphatidylinositol phospholipase C, zeta: 121514894; phosphatidylinositol phospholipase C, eta: plch2b, plch1, plch2a.
  Inositol 1-phosphate <=> myo-Inositol. Inositol 1-phosphate + H2O <=> myo-Inositol + Orthophosphate (R01185, EC 3.1.3.25). Catalysed by myo-inositol-1(or 4)-monophosphatase: 121519943, 121527011, 121527219.
  1-Phosphatidyl-D-myo-inositol <=> 1-Phosphatidyl-1D-myo-inositol 3-phosphate. ATP + 1-Phosphatidyl-D-myo-inositol <=> ADP + 1-Phosphatidyl-1D-myo-inositol 3-phosphate (R03362, EC 2.7.1.137, 2.7.1.154). Catalysed by phosphatidylinositol 3-kinase: pik3c3 (121504902); phosphatidylinositol-4-phosphate 3-kinase: pik3c2b (121506704), pik3c2a (121514810), pik3c2g (121514893).
  1-Phosphatidyl-D-myo-inositol <=> 1-Phosphatidyl-1D-myo-inositol 3-phosphate. 1-Phosphatidyl-1D-myo-inositol 3-phosphate + H2O <=> 1-Phosphatidyl-D-myo-inositol + Orthophosphate (R03363, EC 3.1.3.64, 3.1.3.67). Catalysed by myotubularin: mtm1 (121506642); phosphatidylinositol-3,4,5-trisphosphate 3-phosphatase and dual-specificity protein phosphatase PTEN: ptena (121510932), ptenb (121527879).
  1-Phosphatidyl-D-myo-inositol <=> 1-Phosphatidyl-1D-myo-inositol 4-phosphate. 1-Phosphatidyl-1D-myo-inositol 4-phosphate + H2O <=> 1-Phosphatidyl-D-myo-inositol + Orthophosphate (R11680, EC 3.1.3.-). Catalysed by phosphatidylinositol 4-phosphatase: sacm1lb (121513121), sacm1la (121524550); phosphatidylinositol 4-phosphatase: inpp5f (121510913).
  1-Phosphatidyl-1D-myo-inositol 4-phosphate <=> 1-Phosphatidyl-D-myo-inositol 4,5-bisphosphate. 1-Phosphatidyl-D-myo-inositol 4,5-bisphosphate + H2O <=> 1-Phosphatidyl-1D-myo-inositol 4-phosphate + Orthophosphate (R04404, EC 3.1.3.36). Catalysed by inositol polyphosphate 5-phosphatase INPP5B/F: inpp5b (121514122), ocrl (121516216); inositol polyphosphate 5-phosphatase INPP5E: inpp5e (121509489); synaptojanin: synj1 (121518292).
  1-Phosphatidyl-1D-myo-inositol 4-phosphate <=> 1-Phosphatidyl-1D-myo-inositol 3,4-bisphosphate. ATP + 1-Phosphatidyl-1D-myo-inositol 4-phosphate <=> ADP + 1-Phosphatidyl-1D-myo-inositol 3,4-bisphosphate (R05795, EC 2.7.1.154). Catalysed by phosphatidylinositol-4-phosphate 3-kinase: pik3c2b, pik3c2a, pik3c2g.
  1-Phosphatidyl-1D-myo-inositol 3,4-bisphosphate <=> 1-Phosphatidyl-1D-myo-inositol 3-phosphate. 1-Phosphatidyl-1D-myo-inositol 3,4-bisphosphate + H2O <=> 1-Phosphatidyl-1D-myo-inositol 3-phosphate + Orthophosphate (R07299, EC 3.1.3.66). Catalysed by inositol polyphosphate-4-phosphatase: 121504672, 121506148, inpp4b, inpp4aa.
  (GlcN)1 (Ino(acyl)-P)1 (Man)4 (EtN)1 (P)1 <=> (GlcN)1 (Ino(acyl)-P)1 (Man)4 (EtN)2 (P)2. Phosphatidylethanolamine + G00140 <=> 1,2-Diacyl-sn-glycerol + G00141 (R05923, EC 2.7.-.-). Catalysed by GPI ethanolamine phosphate transferase 2/3 subunit F: pigf; GPI ethanolamine phosphate transferase 3 subunit O: pigo.
  (GlcN)1 (Ino(acyl)-P)1 (Man)4 (EtN)2 (P)2 <=> (GlcN)1 (Ino(acyl)-P)1 (Man)4 (EtN)3 (P)3. Phosphatidylethanolamine + G00141 <=> 1,2-Diacyl-sn-glycerol + G00151 (R05924, EC 2.7.-.-). Catalysed by GPI ethanolamine phosphate transferase 2/3 subunit F: pigf; ethanolamine phosphate transferase 2 subunit G: pigg.
  Menaquinone <=> Menaquinol. Menaquinone + H+ + NADH <=> Menaquinol + NAD+ (R02964, EC 1.6.5.2). Catalysed by NAD(P)H dehydrogenase (quinone): 121522741, nqo1 (121525495).
  2-Polyprenyl-6-methoxyphenol <=> 2-Polyprenyl-6-methoxy-1,4-benzoquinone. 2-Polyprenyl-6-methoxyphenol + Oxygen <=> 2-Polyprenyl-6-methoxy-1,4-benzoquinone + H2O (R08773, EC 1.14.13.-). Catalysed by 4-hydroxy-3-polyprenylbenzoate 5-hydroxylase / 2-methoxy-6-polyprenylphenol 4-hydroxylase: coq6.
  2-Polyprenyl-6-methoxy-1,4-benzoquinone <=> 2-Polyprenyl-3-methyl-6-methoxy-1,4-benzoquinone. 2-Polyprenyl-6-methoxy-1,4-benzoquinone + S-Adenosyl-L-methionine <=> 2-Polyprenyl-3-methyl-6-methoxy-1,4-benzoquinone + S-Adenosyl-L-homocysteine (R08774). Catalysed by 2-methoxy-6-polyprenyl-1,4-benzoquinol methylase: coq5.
  2-Polyprenyl-3-methyl-6-methoxy-1,4-benzoquinone <=> 2-Polyprenyl-3-methyl-5-hydroxy-6-methoxy-1,4-benzoquinone. 2-Polyprenyl-3-methyl-6-methoxy-1,4-benzoquinone + Reduced acceptor + Oxygen <=> 2-Polyprenyl-3-methyl-5-hydroxy-6-methoxy-1,4-benzoquinone + Acceptor + H2O (R08775, EC 1.14.13.-). Catalysed by 3-demethoxyubiquinol 3-hydroxylase: coq7.
  L-Homocysteine <=> L-Methionine. S-Methyl-L-methionine + L-Homocysteine <=> 2 L-Methionine (R11063, EC 2.1.1.10). Catalysed by homocysteine S-methyltransferase: zgc:172121 (121512274).
  UDP-glucose <=> D-Glucose 1-phosphate. UDP-glucose + H2O <=> UMP + D-Glucose 1-phosphate (R00287, EC 3.6.1.9). Catalysed by ectonucleotide pyrophosphatase/phosphodiesterase family member 1/3: enpp1, 121523832.
  Sucrose <=> D-Glucose + D-Fructose. Sucrose + H2O <=> D-Fructose + D-Glucose (R00801, EC 3.2.1.20). Catalysed by maltase-glucoamylase: si; lysosomal alpha-glucosidase: gaa2 (121508134), gaa (121529629); neutral alpha-glucosidase C: ganc (121526229).
  D-Glucose 1-phosphate <=> alpha-D-Glucose 1,6-bisphosphate. 3-Phospho-D-glyceroyl phosphate + D-Glucose 1-phosphate <=> 3-Phospho-D-glycerate + alpha-D-Glucose 1,6-bisphosphate (R01660, EC 2.7.1.106). Catalysed by glucose-1,6-bisphosphate synthase: pgm2l1 (121524165).
  alpha,alpha-Trehalose <=> D-Glucose. alpha,alpha-Trehalose + H2O <=> 2 D-Glucose (R00010, EC 3.2.1.28). Catalysed by alpha,alpha-trehalase: treh (121515730).
  Cellobiose <=> D-Glucose. Cellobiose + H2O <=> 2 D-Glucose (R00306, EC 3.2.1.21). Catalysed by beta-glucosidase: gba3.
  Cellodextrin <=> Cellobiose. Cellodextrin + (n-2) H2O <=> (n-2) D-Glucose + Cellobiose (R02887, EC 3.2.1.21). Catalysed by beta-glucosidase: gba3.
  beta-D-Glucoside <=> D-Glucose. beta-D-Glucoside + H2O <=> D-Glucose + ROH (R03527, EC 3.2.1.21). Catalysed by beta-glucosidase: gba3.
  UDP-glucuronate <=> D-Glucuronate. UDP-glucuronate + H2O <=> UDP + D-Glucuronate (R08615, EC 2.4.1.17). Catalysed by glucuronosyltransferase: 121503770, 121504587, ugt5g1, 121508039, 121508047, 121508057, 121508065, 121509296, 121509364, 121509365, 121509366, 121509583, 121509729, 121509734, 121509755, 121509977, 121510959, 121514803, 121518411, 121518516, 121518988, 121519715, 121520083, 121520295, 121520323, 121520324, 121522610, 121528286.
  D-Glucuronolactone <=> D-Glucarate. D-Glucuronolactone + NAD+ + 2 H2O <=> D-Glucarate + NADH + H+ (R02957, EC 1.2.1.3). Catalysed by aldehyde dehydrogenase (NAD+): aldh16a1, 121513596, 121518780, 121518974, 121522990, 121527347; aldehyde dehydrogenase family 9 member A1: aldh9a1a.1, aldh9a1b; aldehyde dehydrogenase family 7 member A1: aldh7a1.
  L-Arabitol <=> L-Arabinose. L-Arabitol + NAD+ <=> L-Arabinose + NADH + H+ (R01758, EC 1.1.1.21). Catalysed by aldehyde reductase: akr1b1.2 (121505679).
  L-Arabitol <=> L-Arabinose. L-Arabitol + NADP+ <=> L-Arabinose + NADPH + H+ (R01759, EC 1.1.1.21). Catalysed by aldehyde reductase: akr1b1.2.
  (GlcNAc)3 (Man)3 (Asn)1 <=> (GlcNAc)3 (LFuc)1 (Man)3 (Asn)1. GDP-L-fucose + G00014 <=> GDP + G10770 (R09319, EC 2.4.1.68). Catalysed by glycoprotein 6-alpha-L-fucosyltransferase: fut8b.
  (Gal)1 (GlcNAc)3 (LFuc)1 (Man)3 (Asn)1 <=> (Gal)1 (GlcNAc)2 (LFuc)1 (Man)3 (Asn)1. G13057 + H2O <=> N-Acetyl-D-glucosamine + G13058 (R09323, EC 3.2.1.52). Catalysed by hexosaminidase: hexd (121528385).
  Indole-3-acetaldehyde <=> Indole-3-acetate. Indole-3-acetaldehyde + NAD+ + H2O <=> Indole-3-acetate + NADH + H+ (R02678, EC 1.2.1.3). Catalysed by aldehyde dehydrogenase (NAD+): aldh16a1, 121513596, 121518780, 121518974, 121522990, 121527347; aldehyde dehydrogenase family 9 member A1: aldh9a1a.1, aldh9a1b; aldehyde dehydrogenase family 7 member A1: aldh7a1.
  L-Tryptophan <=> Indolepyruvate. L-Tryptophan + H2O + Oxygen <=> Indolepyruvate + Ammonia + Hydrogen peroxide (R00677, EC 1.4.3.2). Catalysed by L-amino-acid oxidase: 121504363, 121504400, 121504402, 121504874, 121505065, 121505066, il4i1.
  3,4-Dihydroxyphenylacetaldehyde <=> 3,4-Dihydroxyphenylacetate. 3,4-Dihydroxyphenylacetaldehyde + NAD+ + H2O <=> 3,4-Dihydroxyphenylacetate + NADH + H+ (R03300, EC 1.2.1.5). Catalysed by aldehyde dehydrogenase (NAD(P)+): aldh3b4, aldh3b1.
  3,4-Dihydroxyphenylacetaldehyde <=> 3,4-Dihydroxyphenylacetate. 3,4-Dihydroxyphenylacetaldehyde + NADP+ + H2O <=> 3,4-Dihydroxyphenylacetate + NADPH + H+ (R03302, EC 1.2.1.5). Catalysed by aldehyde dehydrogenase (NAD(P)+): aldh3b4, aldh3b1.
  L-Formylkynurenine <=> Formylanthranilate. L-Formylkynurenine + H2O <=> Formylanthranilate + L-Alanine (R03936, EC 3.7.1.3). Catalysed by kynureninase: kynu.
  Formylanthranilate <=> Anthranilate. Formylanthranilate + H2O <=> Formate + Anthranilate (R00988, EC 3.5.1.9). Catalysed by arylformamidase: afmid.
  Anthranilate <=> L-Kynurenine. L-Kynurenine + H2O <=> Anthranilate + L-Alanine (R00987, EC 3.7.1.3). Catalysed by kynureninase: kynu.
  L-Kynurenine <=> 4-(2-Aminophenyl)-2,4-dioxobutanoate. L-Kynurenine + 2-Oxoglutarate <=> 4-(2-Aminophenyl)-2,4-dioxobutanoate + L-Glutamate (R01956, EC 2.6.1.7). Catalysed by kynurenine---oxoglutarate transaminase / cysteine-S-conjugate beta-lyase / glutamine---phenylpyruvate transaminase: 121512663, kyat1, 121525476; kynurenine/2-aminoadipate aminotransferase: aadat.
  3-Hydroxyanthranilate <=> Cinnavalininate. 2 3-Hydroxyanthranilate + 4 Oxygen <=> Cinnavalininate + 2 Superoxide + 2 Hydrogen peroxide + 2 H+ (R02670, EC 1.11.1.6). Catalysed by catalase: cat.
  Nicotinate D-ribonucleotide <=> Nicotinate. Nicotinate D-ribonucleotide + Diphosphate + ADP + Orthophosphate <=> Nicotinate + 5-Phospho-alpha-D-ribose 1-diphosphate + ATP + H2O + H+ (R01724, EC 6.3.4.21). Catalysed by nicotinate phosphoribosyltransferase: naprt (121511687).
  1-Methylnicotinamide <=> N1-Methyl-4-pyridone-5-carboxamide. 1-Methylnicotinamide + Oxygen + H2O <=> N1-Methyl-4-pyridone-5-carboxamide + Hydrogen peroxide + H+ (R04085, EC 1.2.3.1). Catalysed by aldehyde oxidase: aox6.
  1-Methylnicotinamide <=> N1-Methyl-2-pyridone-5-carboxamide. 1-Methylnicotinamide + Oxygen + H2O <=> N1-Methyl-2-pyridone-5-carboxamide + Hydrogen peroxide + H+ (R08408, EC 1.2.3.1). Catalysed by aldehyde oxidase: aox6.
  Nicotinate D-ribonucleotide <=> Deamino-NAD+. Deamino-NAD+ + H2O <=> AMP + Nicotinate D-ribonucleotide (R03004, EC 3.6.1.22, 3.6.1.9). Catalysed by ectonucleotide pyrophosphatase/phosphodiesterase family member 1/3: enpp1, 121523832; NAD+ diphosphatase: nudt12 (121509368), nudt13 (121527873).
  Nicotinate D-ribonucleotide <=> Nicotinate D-ribonucleoside. Nicotinate D-ribonucleotide + H2O <=> Nicotinate D-ribonucleoside + Orthophosphate (R03346, EC 3.1.3.5). Catalysed by 5'-nucleotidase: nt5c2b, nt5c2a, 121515199, nt5c1bb, nt5c1aa, nt5c2l1, 121526593, 121528198; 5'-nucleotidase: nt5e.
  Nicotinate D-ribonucleoside <=> Nicotinate. Nicotinate D-ribonucleoside + Orthophosphate <=> Nicotinate + alpha-D-Ribose 1-phosphate + H+ (R02295, EC 2.4.2.1). Catalysed by purine-nucleoside phosphorylase: pnp5a, pnp4a, pnp4b, pnp6, pnp5b.
  Nicotinate D-ribonucleotide <=> Nicotinate D-ribonucleoside. Nicotinate D-ribonucleotide + ADP <=> Nicotinate D-ribonucleoside + ATP (R03347, EC 2.7.1.173). Catalysed by nicotinamide/nicotinate riboside kinase: 121507337, nmrk1 (121509979), 121511171, mibp (121511782), 121512255, mibp2 (121514571), 121514949, 121516741, 121519701, 121520514, 121520673, 121522240, 121525181, 121525269, 121529290, 121529536.
  NAD+ <=> Nicotinamide. NAD+ + H2O <=> Nicotinamide + ADP-ribose (R00102, EC 3.2.2.6). Catalysed by ADP-ribosyl cyclase 1: 121527044, 121527105, 121527134, 121527530, 121527535, 121527555, 121527566, 121527740; NAD(+) hydrolase SARM1: sarm1 (121515424).
  NAD+ <=> NADP+. ATP + NAD+ <=> ADP + NADP+ (R00104, EC 2.7.1.23). Catalysed by NAD+ kinase: nadka (121517504), nadkb (121520602), nadk2 (121524956).
  NAD+ <=> Nicotinamide. NAD+ + Histone N6-acetyl-L-lysine + H2O <=> Nicotinamide + Histone-L-lysine + O-Acetyl-ADP-ribose + H+ (R10633, EC 2.3.1.286). Catalysed by NAD-dependent protein deacetylase sirtuin 1: sirt1 (121511152); NAD-dependent protein deacetylase sirtuin 2: sirt2 (121527322); NAD-dependent protein deacetylase sirtuin 3: sirt3 (121510582), si:dkey-103i16.6 (121514920); NAD-dependent protein deacetylase/lipoamidase sirtuin 4: sirt4 (121529530); NAD-dependent protein deacetylase sirtuin 5: sirt5 (121512668), 121520757; NAD-dependent protein deacetylase sirtuin 6: sirt6 (121520693); NAD-dependent protein deacetylase sirtuin 7: sirt7 (121507885).
  NAD+ <=> Nicotinamide. NAD+ + Protein N6-acetyl-L-lysine + H2O <=> Nicotinamide + Protein lysine + O-Acetyl-ADP-ribose + H+ (R10634, EC 2.3.1.286). Catalysed by NAD-dependent protein deacetylase sirtuin 1: sirt1; NAD-dependent protein deacetylase sirtuin 2: sirt2; NAD-dependent protein deacetylase sirtuin 3: sirt3, si:dkey-103i16.6; NAD-dependent protein deacetylase/lipoamidase sirtuin 4: sirt4; NAD-dependent protein deacetylase sirtuin 5: sirt5, 121520757; NAD-dependent protein deacetylase sirtuin 6: sirt6; NAD-dependent protein deacetylase sirtuin 7: sirt7.
  NAD+ <=> NADP+. NADPH + NAD+ + H+ <=> NADP+ + NADH + H+ (R13176, EC 7.1.1.1). Catalysed by proton-translocating NAD(P)+ transhydrogenase: 121509329, nnt (121525047).
  dGDP <=> dGTP. dGTP + Pyruvate <=> dGDP + Phosphoenolpyruvate (R01858, EC 2.7.1.40). Catalysed by pyruvate kinase: pklr, 121515738, pkma.
  dGDP <=> dGMP. ATP + dGMP <=> ADP + dGDP (R02090, EC 2.7.4.8). Catalysed by guanylate kinase: guk1b, guk1a.
  dCDP <=> dCMP. ATP + dCMP <=> ADP + dCDP (R01665, EC 2.7.4.14). Catalysed by UMP-CMP kinase: cmpk1; UMP-CMP kinase 2, mitochondrial: cmpk2.
  dCDP <=> dCMP. dCDP + H2O <=> dCMP + Orthophosphate (R01667, EC 3.6.1.12). Catalysed by dCTP diphosphatase: dctpp1.
  Links Enzyme N6-(lipoyl)lysine + 4-Methyl-2-oxopentanoate and [Dihydrolipoyllysine-residue (2-methylpropanoyl)transferase] S-(3-methylbutanoyl)dihydrolipoyllysine. 4-Methyl-2-oxopentanoate + Enzyme N6-(lipoyl)lysine <=> [Dihydrolipoyllysine-residue (2-methylpropanoyl)transferase] S-(3-methylbutanoyl)dihydrolipoyllysine + CO2 (R01702, EC 1.2.4.4). Catalysed by 2-oxoisovalerate dehydrogenase E1 component subunit alpha: bckdha; 2-oxoisovalerate dehydrogenase E1 component subunit beta: bckdhb.
  L-Arginine <=> N(omega)-Hydroxyarginine. L-Arginine + Oxygen + NADPH + H+ <=> N(omega)-Hydroxyarginine + NADP+ + H2O (R00558, EC 1.14.13.39). Catalysed by nitric-oxide synthase, brain: nos1 (121510247).
  N(omega)-Hydroxyarginine <=> Nitric oxide. NADPH + 2 N(omega)-Hydroxyarginine + 2 Oxygen + H+ <=> NADP+ + 2 Nitric oxide + 2 L-Citrulline + 2 H2O (R00111, EC 1.14.13.39). Catalysed by nitric-oxide synthase, brain: nos1.
  4-Guanidinobutanoate <=> 4-Aminobutanoate. L-Arginine + 4-Aminobutanoate <=> L-Ornithine + 4-Guanidinobutanoate (R01989, EC 2.1.4.1). Catalysed by glycine amidinotransferase: gatm.
  4-Aminobutanoate <=> Homocarnosine. Homocarnosine + H2O <=> 4-Aminobutanoate + L-Histidine (R01992, EC 3.4.13.18). Catalysed by cytosolic nonspecific dipeptidase: cndp2.
  4-Guanidinobutanoate <=> 4-Aminobutanoate. 4-Guanidinobutanoate + H2O <=> 4-Aminobutanoate + Urea (R01990, EC 3.5.3.7). Catalysed by taurocyamine/4-guanidinobutanoate/3-guanidinopropanoate hydrolase: agmat (121517707).
  D-Arginine <=> 5-Guanidino-2-oxopentanoate. D-Arginine + H2O + Oxygen <=> 5-Guanidino-2-oxopentanoate + Ammonia + Hydrogen peroxide (R02923, EC 1.4.3.3). Catalysed by D-amino-acid oxidase: 121509370.
  L-Citrulline <=> L-Arginine. 2 L-Arginine + 4 Oxygen + 3 NADPH + 3 H+ <=> 2 Nitric oxide + 2 L-Citrulline + 3 NADP+ + 4 H2O (R00557, EC 1.14.13.39). Catalysed by nitric-oxide synthase, brain: nos1.
  Pyridoxal phosphate <=> Pyridoxamine phosphate. Pyridoxamine phosphate + H2O + Oxygen <=> Pyridoxal phosphate + Ammonia + Hydrogen peroxide (R00277, EC 1.4.3.5). Catalysed by pyridoxamine 5'-phosphate oxidase: pnpo.
  Pyridoxamine phosphate <=> Pyridoxamine. ATP + Pyridoxamine <=> ADP + Pyridoxamine phosphate (R02493, EC 2.7.1.35). Catalysed by pyridoxine kinase: pdxkb, pdxka.
  Pyridoxamine phosphate <=> Pyridoxamine. Pyridoxamine + Orthophosphate <=> Pyridoxamine phosphate + H2O (R02494, EC 3.1.3.74). Catalysed by pyridoxal phosphatase: 121510334; pyridoxal phosphate phosphatase PHOSPHO2: phospho2.
  D-Gluconic acid <=> D-Glucono-1,5-lactone. D-Glucono-1,5-lactone + H2O <=> D-Gluconic acid (R01519, EC 3.1.1.17). Catalysed by gluconolactonase: rgn.
  D-Gluconic acid <=> 6-Phospho-D-gluconate. ATP + D-Gluconic acid <=> ADP + 6-Phospho-D-gluconate (R01737, EC 2.7.1.12). Catalysed by gluconokinase: 121510059.
  Tryptamine <=> Indole-3-acetaldehyde. Tryptamine + H2O + Oxygen <=> Indole-3-acetaldehyde + Ammonia + Hydrogen peroxide (R02173, EC 1.4.3.22, 1.4.3.4). Catalysed by monoamine oxidase: maoa, si:ch211-127i16.2; diamine oxidase: aoc1 (121527017).
  Pregnenolone <=> 3beta-Hydroxypregn-5-en-20-one sulfate. Pregnenolone + Sulfate <=> 3beta-Hydroxypregn-5-en-20-one sulfate + H2O (R08942, EC 3.1.6.2). Catalysed by steryl-sulfatase: sts.
  Pregnenolone <=> 3beta-Hydroxypregn-5-en-20-one sulfate. Pregnenolone + 3'-Phosphoadenylyl sulfate <=> 3beta-Hydroxypregn-5-en-20-one sulfate + Adenosine 3',5'-bisphosphate (R08978, EC 2.8.2.2). Catalysed by alcohol sulfotransferase: 121513279, 121513280, sult2st2.
  17alpha-Hydroxyprogesterone <=> Androstenedione. 17alpha-Hydroxyprogesterone + [Reduced NADPH---hemoprotein reductase] + Oxygen <=> Androstenedione + Acetate + [Oxidized NADPH---hemoprotein reductase] + H2O (R08518, EC 1.14.14.32). Catalysed by steroid 17alpha-monooxygenase / 17alpha-hydroxyprogesterone deacetylase: 121504405, cyp17a1.
  Androstenedione <=> 11beta-Hydroxyandrost-4-ene-3,17-dione. 2 Reduced adrenal ferredoxin + Androstenedione + Oxygen + 2 H+ <=> 11beta-Hydroxyandrost-4-ene-3,17-dione + 2 Oxidized adrenal ferredoxin + H2O (R02725, EC 1.14.15.4). Catalysed by steroid 11beta-monooxygenase: 121514148.
  11beta-Hydroxyandrost-4-ene-3,17-dione <=> Adrenosterone. 11beta-Hydroxyandrost-4-ene-3,17-dione + NADP+ <=> Adrenosterone + NADPH + H+ (R04758, EC 1.1.1.146). Catalysed by corticosteroid 11-beta-dehydrogenase isozyme 1: hsd11b1la.
  Androstenedione <=> 5alpha-Androstane-3,17-dione. 5alpha-Androstane-3,17-dione + NADP+ <=> Androstenedione + NADPH + H+ (R10242, EC 1.3.1.22). Catalysed by 3-oxo-5-alpha-steroid 4-dehydrogenase 1: srd5a1; 3-oxo-5-alpha-steroid 4-dehydrogenase 2: srd5a2a, srd5a2b; 3-oxo-5-alpha-steroid 4-dehydrogenase 3 / polyprenol reductase: srd5a3.
  5alpha-Androstane-3,17-dione <=> Dihydrotestosterone. 5alpha-Androstane-3,17-dione + NADPH + H+ <=> Dihydrotestosterone + NADP+ (R13220, EC 1.1.1.64). Catalysed by testosterone 17beta-dehydrogenase (NADP+): hsd17b3.
  Androsterone <=> 5alpha-Androstane-3,17-dione. Androsterone + NAD+ <=> 5alpha-Androstane-3,17-dione + NADH + H+ (R02476, EC 1.1.1.-). Catalysed by 11-cis-retinol dehydrogenase / 3alpha-hydroxysteroid dehydrogenase: rdh5.
  Androsterone <=> Androsterone glucuronide. Androsterone + UDP-glucuronate <=> Androsterone glucuronide + UDP (R02478, EC 2.4.1.17). Catalysed by glucuronosyltransferase: 121503770, 121504587, ugt5g1, 121508039, 121508047, 121508057, 121508065, 121509296, 121509364, 121509365, 121509366, 121509583, 121509729, 121509734, 121509755, 121509977, 121510959, 121514803, 121518411, 121518516, 121518988, 121519715, 121520083, 121520295, 121520323, 121520324, 121522610, 121528286.
  Progesterone <=> 5beta-Pregnane-3,20-dione. 5beta-Pregnane-3,20-dione + Acceptor <=> Progesterone + Reduced acceptor (R02215, EC 1.3.99.6). Catalysed by 3-oxo-5-beta-steroid 4-dehydrogenase: 121505584, 121514445.
  Progesterone <=> 11beta-Hydroxyprogesterone. Progesterone + 2 Reduced ferredoxin + Oxygen + 2 H+ <=> 11beta-Hydroxyprogesterone + 2 Oxidized ferredoxin + H2O (R02218, EC 1.14.15.4). Catalysed by steroid 11beta-monooxygenase: 121514148.
  11beta-Hydroxyprogesterone <=> Corticosterone. 11beta-Hydroxyprogesterone + [Reduced NADPH---hemoprotein reductase] + Oxygen <=> Corticosterone + [Oxidized NADPH---hemoprotein reductase] + H2O (R03849, EC 1.14.14.16). Catalysed by steroid 21-monooxygenase: cyp21a2.
  Progesterone <=> 5beta-Pregnane-3,20-dione. Progesterone + NADPH + H+ <=> 5beta-Pregnane-3,20-dione + NADP+ (R02219, EC 1.3.1.3). Catalysed by 3-oxo-5-beta-steroid 4-dehydrogenase: 121505584, 121514445.
  Dehydroepiandrosterone <=> Dehydroepiandrosterone sulfate. Dehydroepiandrosterone sulfate + H2O <=> Dehydroepiandrosterone + Sulfate (R03404, EC 3.1.6.2). Catalysed by steryl-sulfatase: sts.
  Dehydroepiandrosterone <=> Dehydroepiandrosterone sulfate. 3'-Phosphoadenylyl sulfate + Dehydroepiandrosterone <=> Adenosine 3',5'-bisphosphate + Dehydroepiandrosterone sulfate (R03405, EC 2.8.2.2). Catalysed by alcohol sulfotransferase: 121513279, 121513280, sult2st2.
  Estrone <=> Estradiol-17beta. Estradiol-17beta + NAD+ <=> Estrone + NADH + H+ (R02352, EC 1.1.1.62). Catalysed by 17beta-estradiol 17-dehydrogenase: hsd17b1 (121503609); 17beta-estradiol 17-dehydrogenase / very-long-chain 3-oxoacyl-CoA reductase: hsd17b12b (121511685), hsd17b12a (121514582), hsd20b2 (121518339); 17beta-estradiol 17-dehydrogenase / 3alpha(17beta)-hydroxysteroid dehydrogenase (NAD+) / 3-oxoacyl-[acyl-carrier protein] reductase alpha subunit: hsd17b8; 17beta-estradiol 17-dehydrogenase / 3beta-hydroxysteroid 3-dehydrogenase: hsd17b7, 121520534.
  Estradiol-17beta <=> 19-Oxotestosterone. 19-Oxotestosterone + Oxygen + [Reduced NADPH---hemoprotein reductase] <=> Estradiol-17beta + Formate + [Oxidized NADPH---hemoprotein reductase] + H2O (R03087, EC 1.14.14.14). Catalysed by aromatase: cyp19a1b, cyp19a1a.
  19-Oxotestosterone <=> 19-Hydroxytestosterone. 19-Hydroxytestosterone + [Reduced NADPH---hemoprotein reductase] + Oxygen <=> 19-Oxotestosterone + [Oxidized NADPH---hemoprotein reductase] + 2 H2O (R04761, EC 1.14.14.14). Catalysed by aromatase: cyp19a1b, cyp19a1a.
  19-Hydroxytestosterone <=> Testosterone. Testosterone + [Reduced NADPH---hemoprotein reductase] + Oxygen <=> 19-Hydroxytestosterone + [Oxidized NADPH---hemoprotein reductase] + H2O (R02501, EC 1.14.14.14). Catalysed by aromatase: cyp19a1b, cyp19a1a.
  Testosterone <=> Androstenediol. Testosterone + H+ + NADH <=> Androstenediol + NAD+ (R02499, EC 1.1.1.145, 5.3.3.1). Catalysed by 3beta-hydroxy-Delta5-steroid dehydrogenase / steroid Delta-isomerase: hsd3b1.
  Estriol <=> 16alpha-Hydroxyestrone. Estriol + NAD+ <=> 16alpha-Hydroxyestrone + NADH + H+ (R04681, EC 1.1.1.62). Catalysed by 17beta-estradiol 17-dehydrogenase: hsd17b1; 17beta-estradiol 17-dehydrogenase / very-long-chain 3-oxoacyl-CoA reductase: hsd17b12b, hsd17b12a, hsd20b2; 17beta-estradiol 17-dehydrogenase / 3alpha(17beta)-hydroxysteroid dehydrogenase (NAD+) / 3-oxoacyl-[acyl-carrier protein] reductase alpha subunit: hsd17b8; 17beta-estradiol 17-dehydrogenase / 3beta-hydroxysteroid 3-dehydrogenase: hsd17b7, 121520534.
  Estriol <=> 16alpha-Hydroxyestrone. Estriol + NADP+ <=> 16alpha-Hydroxyestrone + NADPH + H+ (R04682, EC 1.1.1.62). Catalysed by 17beta-estradiol 17-dehydrogenase: hsd17b1; 17beta-estradiol 17-dehydrogenase / very-long-chain 3-oxoacyl-CoA reductase: hsd17b12b, hsd17b12a, hsd20b2; 17beta-estradiol 17-dehydrogenase / 3alpha(17beta)-hydroxysteroid dehydrogenase (NAD+) / 3-oxoacyl-[acyl-carrier protein] reductase alpha subunit: hsd17b8; 17beta-estradiol 17-dehydrogenase / 3beta-hydroxysteroid 3-dehydrogenase: hsd17b7, 121520534.
  Estrone <=> Estradiol-17beta. Estradiol-17beta + NADP+ <=> Estrone + NADPH + H+ (R02353, EC 1.1.1.62). Catalysed by 17beta-estradiol 17-dehydrogenase: hsd17b1; 17beta-estradiol 17-dehydrogenase / very-long-chain 3-oxoacyl-CoA reductase: hsd17b12b, hsd17b12a, hsd20b2; 17beta-estradiol 17-dehydrogenase / 3alpha(17beta)-hydroxysteroid dehydrogenase (NAD+) / 3-oxoacyl-[acyl-carrier protein] reductase alpha subunit: hsd17b8; 17beta-estradiol 17-dehydrogenase / 3beta-hydroxysteroid 3-dehydrogenase: hsd17b7, 121520534.
  Estrone <=> 16alpha-Hydroxyestrone. Estrone + H+ + Oxygen + NADPH <=> 16alpha-Hydroxyestrone + NADP+ + H2O (R02356, EC 1.14.14.1). Catalysed by cytochrome P450 family 3 subfamily A: 121507778, 121507903, 121507904, 121508311, 121510858, 121511323, 121518053.
  Thymine <=> Thymidine. Thymidine + Orthophosphate <=> Thymine + 2-Deoxy-D-ribose 1-phosphate (R01570, EC 2.4.2.4). Catalysed by thymidine phosphorylase: 121505612.
  Thymidine <=> dTMP. ATP + Thymidine <=> ADP + dTMP (R01567, EC 2.7.1.21). Catalysed by thymidine kinase: tk1 (121508078), tk2 (121510801).
  dTMP <=> dTDP. dTDP + H2O <=> dTMP + Orthophosphate (R02092, EC 3.6.1.5). Catalysed by apyrase: entpd3, entpd1.
  dTDP <=> dTTP. dTTP + H2O <=> dTDP + Orthophosphate (R02095, EC 3.6.1.5). Catalysed by apyrase: entpd3, entpd1.
  dTTP <=> dTMP. dTTP + H2O <=> dTMP + Diphosphate (R11323, EC 3.6.1.9, 3.6.1.-). Catalysed by ectonucleotide pyrophosphatase/phosphodiesterase family member 1/3: enpp1, 121523832; putative bifunctional nucleoside triphosphate pyrophosphatase / methyltransferase: asmtl.
  Thymidine <=> dTMP. dTMP + H2O <=> Thymidine + Orthophosphate (R01569, EC 3.1.3.5, 3.1.3.89). Catalysed by 5'-nucleotidase: nt5c2b, nt5c2a, 121515199, nt5c1bb, nt5c1aa, nt5c2l1, 121526593, 121528198; 5'-deoxynucleotidase: hddc2; 5'-nucleotidase: nt5e.
  iGb4-Cer + UDP-N-acetyl-D-galactosamine <=> (Gal)2 (GalNAc)2 (Glc)1 (Cer)1. UDP-N-acetyl-D-galactosamine + iGb4-Cer <=> UDP + G02977 (R11322, EC 2.4.1.88). Catalysed by globoside alpha-N-acetylgalactosaminyltransferase: 121507191, 121529122.
  Thomsen-Friedenreich antigen <=> Sialyl T antigen. CMP-N-acetylneuraminate + Thomsen-Friedenreich antigen <=> CMP + Sialyl T antigen (R05913, EC 2.4.3.4). Catalysed by beta-galactoside alpha-2,3-sialyltransferase (sialyltransferase 4A): 121524109; beta-galactoside alpha-2,3-sialyltransferase (sialyltransferase 4B): st3gal2 (121514830).
  Sialyl T antigen <=> (Gal)1 (GalNAc)1 (Neu5Ac)2 (Ser/Thr)1. CMP-N-acetylneuraminate + Sialyl T antigen <=> CMP + G00027 (R05914, EC 2.4.3.3, 2.4.3.7). Catalysed by N-acetylgalactosaminide alpha-2,6-sialyltransferase (sialyltransferase 7C): st6galnac3 (121520398); N-acetylgalactosaminide alpha-2,6-sialyltransferase (sialyltransferase 7D): st6galnac4 (121525037); alpha-N-acetylgalactosaminide alpha-2,6-sialyltransferase (sialyltransferase 7A): 121527839, 121528619; alpha-N-acetylgalactosaminide alpha-2,6-sialyltransferase (sialyltransferase 7B): 121522563, 121528392, 121528394, 121528395.
  (GalNAc)1 (GlcNAc)1 (Ser/Thr)1 <=> (Gal)1 (GalNAc)1 (GlcNAc)1 (Ser/Thr)1. UDP-D-galactose + G00031 <=> UDP + G00032 (R07628, EC 2.4.1.-). Catalysed by beta-1,4-galactosyltransferase 5: b4galt5.
  HCO3- <=> CO2. HCO3- + H+ <=> CO2 + H2O (R10092, EC 4.2.1.1). Catalysed by carbonic anhydrase: ca14 (121513445), ca12 (121514521), ca7 (121514774), ca5a (121515545), ca6 (121517881), car15 (121525595); carbonic anhydrase 2: ca8 (121519803), 121527616; carbonic anhydrase 4: ca4a (121518424), 121519231, ca4b (121521230), 121528715, 121528716.
  Starch <=> alpha-D-Glucose. Starch + H2O <=> D-Glucose + Starch (R01790, EC 3.2.1.3). Catalysed by maltase-glucoamylase: si.
  Starch <=> Dextrin. Starch <=> Dextrin + Maltose (R02112, EC 3.2.1.1). Catalysed by alpha-amylase: amy2a (121519597).
  Maltodextrin <=> Maltose. Maltodextrin + H2O <=> Maltose (R11262, EC 3.2.1.1). Catalysed by alpha-amylase: amy2a.
  Maltose <=> D-Glucose. Maltose + H2O <=> 2 D-Glucose (R00028, EC 3.2.1.20). Catalysed by maltase-glucoamylase: si; lysosomal alpha-glucosidase: gaa2, gaa; neutral alpha-glucosidase C: ganc.

This pathway is Metabolic pathways - Cheilinus undulatus (humphead wrasse).
KEGG pathway cud01100
